One subsystem of 272563.120.PATRIC.KEGGprot.bhi (csbl/cdifficile_diet_interactions), a genome-scale metabolic model of an organism or community that the file does not name: 24 reactions and 48 genes.
The model file names no subsystems; reactions are grouped by the subsystem or pathway that their identifiers have in BiGG, VMH, KEGG or MetaCyc, so a group may be only a fragment of its pathway.
The model names genes by KEGG entries, such as nsa:Nitsa_0767. These are probably homologs, not this organism's own genes.

- L-Arginine + ATP ⇌ Phosphoarginine + ADP + H+ in the cytosol. Atp:L-Arginine Nomega-Phosphotransferase (EC 2.7.3.3), encoded by nsa:Nitsa_0767.
- 4-Guanidinobutanamide + H2O → 4-Guanidinobutanoate + NH3 in the cytosol. 4-Guanidinobutanamide amidohydrolase (EC 3.5.1.4), encoded by vei:Veis_0353 or lagg:B0E33_10030 or fbt:D770_25305.
- Allophanate + H2O + 3 H+ → 2 CO2 + 2 NH3 in the cytosol. Urea-1-carboxylate amidohydrolase (EC 3.5.1.54), encoded by rle:pRL100433 or ndp:E2C04_14660.
- (R)-Lipoic acid + 5-Aminopentanoate ⇌ Dihydrolipoate + D-Proline in the cytosol. 5-Aminopentanoate:lipoate oxidoreductase (cyclizing) (EC 1.21.4.1), encoded by piv:NCTC13079_00347 or cdf:CD630_32440 or cdl:CDR20291_3101 or cdf:CD630_04420 or toc:Toce_1679 or ccha:ELD05_12230 or toc:Toce_1683 or aft:BBF96_15365 or got:AXE85_08095.
- N-Acetyl-L-citrulline + H2O ⇌ Citrulline + Acetate in the cytosol. N-acetyl-L-citrulline amidohydrolase (EC 3.5.1.16), encoded by cdf:CD630_03030 or nth:Nther_1854.
- N-Acetylornithine + H2O ⇌ Ornithine + Acetate in the cytosol. 2-N-acetyl-L-ornithine amidohydrolase (EC 3.5.1.14, 3.5.1.16), encoded by cdf:CD630_03030 or nth:Nther_1854.
- Ornithine + Carbamoylphosphate → Phosphate + H+ + Citrulline in the cytosol. Carbamoyl-phosphate:L-ornithine carbamoyltransferase (EC 2.1.3.3), encoded by cdf:CD630_20300 or csci:HDCHBGLK_00892.
- L-Glutamate + N-Acetylornithine ⇌ N-Acetyl-L-glutamate + Ornithine in the cytosol. 2-N-acetyl-L-ornithine:L-glutamate N-acetyltransferase (EC 2.3.1.35), encoded by cdf:CD630_20330.
- Ornithine + H+ → CO2 + Putrescine in the cytosol. Ornithine Decarboxylase (EC 4.1.1.17), encoded by nsh:GXM_10276.
- Putrescine + Acetyl-CoA → N-Acetylputrescine + CoA + H+ in the cytosol. Acetyl-Coa:Putrescine N-Acetyltransferase (EC 2.3.1.57), encoded by erd:G7062_03840 or fno:Fnod_1206 or cad:Curi_c28520 or bmyc:DJ92_5606 or cdf:CD630_12120.
- Ornithine → L-Proline + NH3 in the cytosol. L-Ornithine Ammonia-Lyase (Cyclizing; L-Proline-Forming) (EC 4.3.1.12), encoded by cdf:CD630_05440.
- L-Proline → D-Proline in the cytosol. Proline Racemase (EC 5.1.1.4), encoded by cdf:CD630_32370 or apra:G3A50_21160.
- NADP + L-Proline ⇌ 1-Pyrroline-5-carboxylate + NADPH + 2 H+ in the cytosol. 1-pyrroline-5-carboxylate reductase (EC 1.5.1.2), encoded by cdf:CD630_32810 or tphg:FUT81_06700 or fpla:A4U99_07255 or cdf:CD630_14950.
- NAD + L-Proline ⇌ NADH + 2 H+ + 1-Pyrroline-5-carboxylate in the cytosol. 1-pyrroline-5-carboxylate reductase (EC 1.5.1.2), encoded by cdf:CD630_32810 or tphg:FUT81_06700 or fpla:A4U99_07255 or cdf:CD630_14950.
- gamma-L-Glutamylputrescine + H2O + O2 → gamma-glutamyl-gamma-butyraldehyde + NH3 + H2O2 in the cytosol. rxn05124 (EC 1.4.3.-, 1.4.3.M3), encoded by btt:HD73_0482 or bcoh:BC6307_06830.
- (2S,4R)-2-amino-4-hydroxypentanedioate + 2-Oxoglutarate ⇌ (2R)-2-hydroxy-4-oxopentanedioate + L-Glutamate in the cytosol. L-erythro-4-Hydroxyglutamate:2-oxoglutarate aminotransferase (EC 2.6.1.1, 2.6.1.23), encoded by pdc:CDIF630_03092 or cdf:CD630_13390 or cdf:CD630_01070.
- Acetyl-CoA + L-Glutamate → CoA + H+ + N-Acetyl-L-glutamate in the cytosol. Amino-Acid N-Acetyltransferase (EC 2.3.1.1), encoded by cdf:CD630_20330 or psyt:DSAG12_03930 or mfz:AOB57_009545 or dsy:DSY1415.
- Agmatine + H2O → N-Carbamoylputrescine + NH3 in the cytosol. AGMATINE-DEIMINASE-RXN (EC 3.5.3.12), encoded by hhy:Halhy_4423.
- H2O + Agmatine → Urea + Putrescine in the cytosol. Agmatinase (EC 3.5.3.11), encoded by cdf:CD630_08910.
- Creatinine + H2O ⇌ Creatine in the cytosol. Creatinine amidohydrolase (EC 3.5.2.10), encoded by crs:FQB35_12790.
- H2O + H+ + Creatinine ⇌ N-Methylhydantoin + NH3 in the cytosol. Creatinine iminohydrolase (EC 3.5.4.1, 3.5.4.21), encoded by loki:Lokiarch_40350.
- N-Methylhydantoin + 2 H2O + ATP → N-Carbamoylsarcosine + ADP + Phosphate + 2 H+ in the cytosol. N-Methylimidazolidine-2,4-dione amidohydrolase (ATP-hydrolysing) (EC 3.5.2.14), encoded by emu:EMQU_0249 or rhu:A3Q40_03845.
- N4-Acetylaminobutanal + H2O + NAD ⇌ 4-Acetamidobutanoate + NADH + 2 H+ in the cytosol. N4-Acetylaminobutanal:NAD+ oxidoreductase (EC 1.2.1.3), encoded by cdf:CD630_22060.
- 4-Aminobutanal + H2O + NADP ⇌ NADPH + 2 H+ + GABA in the cytosol. 4-Aminobutyraldehyde:NAD+ oxidoreductase (EC 1.2.1.3), encoded by cdf:CD630_22060.

Subsystem: Arginine and proline metabolism